One subsystem of AGORA2 Helicobacter pylori Hp A 8, a genome-scale metabolic model of Helicobacter pylori Hp A 8, version 2.01: 8 reactions and 8 genes.
Reactions are grouped by the subsystem they have in other AGORA2 strains.

reaction | equation | compartment | EC | gene rule | PMID
8-amino-7-oxononanoate synthase | L-alanine + H+ + Pimeloyl-CoA <=> 8-Amino-7-oxononanoate + CO2 + CoA | cytoplasm | 2.3.1.47 | - | -
adenosylmethionine-8-amino-7-oxononanoate transaminase | 8-Amino-7-oxononanoate + S-Adenosyl-L-methionine <=> S-Adenosyl-4-methylthio-2-oxobutanoate + 7,8-Diaminononanoate | cytoplasm | 2.6.1.62 | 992053.3.873.peg | -
dethiobiotin synthase | ATP + CO2 + 7,8-Diaminononanoate => ADP + Dethiobiotin + 3 H+ + phosphate | cytoplasm | 6.3.3.3 | 992053.3.1372.peg | -
Biotin synthase | S-Adenosyl-L-methionine + Dethiobiotin + Sulfur => Biotin + 5-Deoxyadenosine + H+ + L-methionine | cytoplasm | 2.8.1.6 | 992053.3.82.peg | -
Biotin sulfoxide reductase | d-biotin d-sulfoxide + H+ + NADH => Biotin + H2O + NAD+ | cytoplasm | 1.-.-.- | DV54_RS02700 or WP_000028339.1 | -
Biotin sulfoxide reductase | d-biotin d-sulfoxide + H+ + NADPH => Biotin + H2O + NADP+ | cytoplasm | 1.-.-.- | WP_000028339.1 or DV54_RS02700 | -
biotin-carboxyl-carrier-protein:carbon-dioxide ligase (ADP-forming) | Holocarboxylase (biotin covalent bound to Lys residue of apoC) + ATP + Bicarbonate => ADP + Carboxybiotin-carboxyl-carrier protein + H+ + phosphate | cytoplasm | - | unknown gene and DV54_RS02515 and unknown gene and DV54_RS02520 | -
Malonyl-CoA methyltransferase BioC | S-Adenosyl-L-methionine + Malonyl-CoA => S-Adenosyl-L-homocysteine + Malonyl-CoA methyl ester | cytoplasm | 2.1.1.197 | 992053.3.1075_2.peg | -

Genes: 992053.3.873.peg, DV54_RS02700, WP_000028339.1, DV54_RS02515, DV54_RS02520, 992053.3.82.peg, 992053.3.1372.peg, 992053.3.1075_2.peg

Subsystem: Biotin metabolism